One subsystem of SRR9205911.asm1 (Gibbons-Lab/2021_microbiome_course_data), a genome-scale metabolic model of an organism or community that the file does not name: 6 reactions and 3 genes.
The model file names no subsystems; reactions are grouped by the subsystem or pathway that their identifiers have in BiGG, VMH, KEGG or MetaCyc, so a group may be only a fragment of its pathway.

reaction | equation | compartment | EC | gene rule | PMID
2 Methylprop 2 enoyl CoA  2 Methylbut 2 enoyl CoA | Trans-2-Methylbut-2-enoyl-CoA + H2O → (S)-3-Hydroxy-2-methylbutyryl-CoA | cytosol | 4.2.1.17 | - | -
3 hydroxyacyl CoA dehydrogenase  2 Methylacetoacetyl CoA | (S)-3-Hydroxy-2-methylbutyryl-CoA + Nicotinamide adenine dinucleotide ⇌ 2-Methyl-3-acetoacetyl-CoA + H+ + Nicotinamide adenine dinucleotide - reduced | cytosol | 1.1.1.178, 1.1.1.35 | k141_49_57 | -
2-Methylacetyl-CoA thiolase | 2-Methyl-3-acetoacetyl-CoA + Coenzyme A → Acetyl-CoA + Propanoyl-CoA | cytosol | 2.3.1.16, 2.3.1.9 | - | -
2-oxoisovalerate dehydrogenase (acylating; 4-methyl-2-oxopentaoate) | 4-Methyl-2-oxopentanoate + Coenzyme A + Nicotinamide adenine dinucleotide ⇌ CO2 + Isovaleryl-CoA + Nicotinamide adenine dinucleotide - reduced | cytosol | 1.2.1.25 | k141_32_1 or k141_55_171 | -
2-oxoisovalerate dehydrogenase (acylating; 3-methyl-2-oxobutanoate) | 3-Methyl-2-oxobutanoate + Coenzyme A + Nicotinamide adenine dinucleotide → CO2 + Isobutyryl-CoA + Nicotinamide adenine dinucleotide - reduced | cytosol | 1.2.1.25 | k141_32_1 or k141_55_171 | -
2-oxoisovalerate dehydrogenase (acylating; 3-methyl-2-oxopentanoate) | (S)-3-Methyl-2-oxopentanoate + Coenzyme A + Nicotinamide adenine dinucleotide → 2-Methylbutanoyl-CoA + CO2 + Nicotinamide adenine dinucleotide - reduced | cytosol | 1.2.1.25 | k141_32_1 or k141_55_171 | -

Subsystem: Valine, leucine and isoleucine degradation